Path2Models BMID000000141155: Purine metabolism
Organism: Burkholderia cenocepacia (strain HI2424)
102 reactions and 140 genes.
The model assigns no subsystems; reactions are grouped by the KEGG pathway of their KEGG reaction, so a group may be only a fragment of its pathway. Arrows are two-way because the pipeline did not curate directions.

1. ATP:pyruvate 2-O-phosphotransferase, EC 2.7.1.40
   pyruvate + ATP <=> H(+) + ADP + phosphoenolpyruvate  (intracellular)
   Genes: Bcen2424_2627 or Bcen2424_1815 or Bcen2424_2002 or MetaCyc_GHR7_2697_MONOMER
   KEGG R00200

2. GTP:pyruvate 2-O-phosphotransferase, EC 2.7.1.40
   H(+) + pyruvate + GTP <=> H(+) + GDP(2-) + phosphoenolpyruvate  (intracellular)
   Genes: Bcen2424_2627 or Bcen2424_1815
   KEGG R00430

3. 2'-Deoxyguanosine 5'-diphosphate:oxidized-thioredoxin 2'-oxidoreductase, EC 1.17.4.1
   thioredoxin + GDP(2-) <=> thioredoxin disulfide + H2O + dGDP  (intracellular)
   Genes: Bcen2424_0594 or Bcen2424_0596
   KEGG R02019

4. ATP:dGMP phosphotransferase, EC 2.7.4.12, 2.7.4.8
   dGDP + ADP <=> ATP + dGMP(2-)  (intracellular)
   Genes: Bcen2424_0999
   KEGG R02090

5. 2'-Deoxyguanosine 5'-monophosphate phosphohydrolase, EC 3.1.3.2, 3.1.3.31, 3.1.3.5, 3.1.3.6, 3.6.1.11
   H2O + dGMP(2-) <=> 2'-deoxyguanosine + phosphate  (intracellular)
   Genes: Bcen2424_1823 or Bcen2424_3354
   KEGG R01968

6. dGTP triphosphohydrolase, EC 3.1.5.1
   H2O + dGTP(3-) <=> H(+) + triphosphate(4-) + 2'-deoxyguanosine  (intracellular)
   Genes: Bcen2424_0394
   KEGG R01856

7. ATP:deoxyguanosine 5'-phosphotransferase, EC 2.7.1.113, 2.7.1.74
   H(+) + dGMP(2-) + ADP <=> ATP + 2'-deoxyguanosine  (intracellular)
   Genes: Bcen2424_1823 or Bcen2424_3354
   KEGG R01967

8. Deoxyguanosine:orthophosphate ribosyltransferase, EC 2.4.2.1, 2.4.2.4
   guanine + 2-deoxy-alpha-D-ribose 1-phosphate(2-) <=> 2'-deoxyguanosine + phosphate  (intracellular)
   KEGG R01969

9. 2'-Deoxyguanosine 5'-triphosphate diphosphohydrolase, EC 3.5.4.25, 3.6.1.-, 3.6.1.19, 3.6.1.23, 3.6.1.55, 3.6.1.56
   H2O + dGTP(3-) <=> H(+) + diphosphate(3-) + dGMP(2-)  (intracellular)
   Genes: Bcen2424_0996
   KEGG R01855

10. 5-phosphoribosylamine:diphosphate phospho-alpha-D-ribosyltransferase (glutamate-amidating), EC 2.4.2.14
   H2O + L-glutamine zwitterion + 5-phosphoribosyl diphosphate <=> diphosphate(3-) + 5-phosphonato-D-ribosylaminium(1-) + L-glutamate  (intracellular)
   Genes: Bcen2424_3965 or MetaCyc_GHR7_4039_MONOMER
   KEGG R01072

11. Xanthosine-5'-phosphate:L-glutamine amido-ligase (AMP-forming), EC 6.3.4.1, 6.3.5.2
   H2O + 5'-xanthylate(2-) + ATP + L-glutamine zwitterion <=> 2 H(+) + diphosphate(3-) + GMP(3-) + AMP + L-glutamate  (intracellular)
   Genes: Bcen2424_0071 or Bcen2424_1989 or MetaCyc_GHR7_75_MONOMER or MetaCyc_GHR7_2039_MONOMER
   KEGG R01231

12. 5'-Phosphoribosylformylglycinamide:L-glutamine amido-ligase (ADP-forming), EC 6.3.5.3
   H2O + ATP + L-glutamine zwitterion + N(2)-formyl-N(1)-(5-phospho-D-ribosyl)glycinamide(2-) <=> H(+) + 2-(Formamido)-N1-(5-prime-phosphoribosyl)acetamidine + ADP + L-glutamate + phosphate  (intracellular)
   Genes: Bcen2424_1914 or MetaCyc_GHR7_1961_MONOMER
   KEGG R04463

13. 2-(Formamido)-N1-(5-phosphoribosyl)acetamidine cyclo-ligase (ADP-forming), EC 6.3.3.1
   H(+) + ATP + 2-(Formamido)-N1-(5-prime-phosphoribosyl)acetamidine <=> H(+) + 5-amino-1-(5-phosphonato-D-ribosyl)imidazol-3-ium + ADP + phosphate  (intracellular)
   Genes: Bcen2424_0761 or MetaCyc_GHR7_784_MONOMER
   KEGG R04208

14. 5-amino-1-(5-phospho-D-ribosyl)imidazole:carbon-dioxide ligase (ADP-forming), EC 6.3.4.18
   2 H(+) + 5-carboxylatoamino-1-(5-O-phosphonato-D-ribosyl)imidazole(3-) + ADP + phosphate <=> ATP + 5-amino-1-(5-phosphonato-D-ribosyl)imidazol-3-ium + bicarbonate  (intracellular)
   Genes: Bcen2424_2623 or MetaCyc_GHR7_2693_MONOMER
   KEGG R07404

15. 1-(5-phospho-D-ribosyl)-5-amino-4-imidazolecarboxylate carboxy-lyase, EC 4.1.1.21
   2 H(+) + 5-amino-1-(5-phosphonato-D-ribosyl)imidazole-4-carboxylate <=> CO(2) + 5-amino-1-(5-phosphonato-D-ribosyl)imidazol-3-ium  (intracellular)
   Genes: MetaCyc_GHR7_2693_MONOMER or MetaCyc_GHR7_2694_MONOMER
   KEGG R04209

16. Urea amidohydrolase, EC 3.5.1.5
   2 H(+) + urea + H2O <=> CO(2) + 2 NH4(+)  (intracellular)
   Genes: Bcen2424_0900 or Bcen2424_0901 or Bcen2424_0902 or MetaCyc_GHR7_924_MONOMER or MetaCyc_GHR7_925_MONOMER or MetaCyc_GHR7_926_MONOMER
   KEGG R00131

17. (S)-ureidoglycolate amidohydrolase (decarboxylating), EC 3.5.3.19
   2 H(+) + H2O + (-)-ureidoglycolate <=> CO(2) + 2 NH4(+) + glyoxylate  (intracellular)
   Genes: Bcen2424_0648 or Bcen2424_1960 or MetaCyc_GHR7_670_MONOMER or MetaCyc_GHR7_2010_MONOMER
   KEGG R00469

18. 2-oxo-4-hydroxy-4-carboxy-5-ureidoimidazoline decarboxylase, EC 4.1.1.-, 4.1.1.n1
   H(+) + 5-hydroxy-2-oxo-4-ureido-2,5-dihydro-1H-imidazole-5-carboxylate <=> CO(2) + Allantoin  (intracellular)
   Genes: Bcen2424_1962
   KEGG R06604, R06605

19. (S)(+)-Allantoin racemase, EC 5.1.99.3
   Allantoin <=> Allantoin  (intracellular)
   Genes: Bcen2424_1964
   KEGG R03925

20. Allantoin amidohydrolase, EC 3.5.2.5
   H2O + Allantoin <=> H(+) + allantoate  (intracellular)
   Genes: MetaCyc_GHR7_5408_MONOMER
   KEGG R02424, R02425

21. Allantoate amidinohydrolase, EC 3.5.3.4
   H2O + allantoate <=> urea + (-)-ureidoglycolate  (intracellular)
   Genes: Bcen2424_0647 or Bcen2424_1961 or MetaCyc_GHR7_669_MONOMER or MetaCyc_GHR7_2011_MONOMER
   KEGG R02422

22. Ureidoglycine aminohydrolase, EC 3.5.3.-, 3.5.3.9
   H2O + (S)-2-ureidoglycine <=> NH4(+) + (-)-ureidoglycolate  (intracellular)
   Genes: Bcen2424_5442
   KEGG R05554

23. Deoxyadenosine aminohydrolase, EC 3.5.4.17, 3.5.4.4
   H(+) + H2O + 2'-deoxyadenosine <=> NH4(+) + 2'-deoxyinosine  (intracellular)
   Genes: Bcen2424_1020 or Bcen2424_5260 or MetaCyc_GHR7_5335_MONOMER or MetaCyc_GHR7_1051_MONOMER
   KEGG R02556

24. Deoxyinosine:orthophosphate ribosyltransferase, EC 2.4.2.1, 2.4.2.4
   hypoxanthine + 2-deoxy-alpha-D-ribose 1-phosphate(2-) <=> phosphate + 2'-deoxyinosine  (intracellular)
   KEGG R02748

25. Adenosine aminohydrolase, EC 3.5.4.4
   H(+) + H2O + adenosine <=> NH4(+) + inosine  (intracellular)
   Genes: Bcen2424_1020 or Bcen2424_5260 or MetaCyc_GHR7_5335_MONOMER or MetaCyc_GHR7_1051_MONOMER
   KEGG R01560

26. Inosine 5'-monophosphate phosphohydrolase, EC 3.1.3.1, 3.1.3.31, 3.1.3.5
   inosine + phosphate <=> IMP(2-) + H2O  (intracellular)
   Genes: Bcen2424_1823 or Bcen2424_3354
   KEGG R01126

27. IMP:L-aspartate ligase (GDP-forming), EC 6.3.4.4
   H(+) + IMP(2-) + L-aspartate(1-) + GTP <=> 2 H(+) + GDP(2-) + N(6)-(1,2-dicarboxylatoethyl)-AMP(4-) + phosphate  (intracellular)
   Genes: Bcen2424_1801 or Bcen2424_6199 or MetaCyc_GHR7_6279_MONOMER or MetaCyc_GHR7_1847_MONOMER
   KEGG R01135

28. N6-(1,2-dicarboxyethyl)AMP AMP-lyase (fumarate-forming), EC 4.3.2.2
   AMP + fumarate(2-) <=> N(6)-(1,2-dicarboxylatoethyl)-AMP(4-)  (intracellular)
   Genes: Bcen2424_0666 or MetaCyc_GHR7_688_MONOMER
   KEGG R01083

29. ATP:GMP phosphotransferase, EC 2.7.4.8
   H(+) + GMP(3-) + ATP <=> GDP(2-) + ADP  (intracellular)
   Genes: Bcen2424_0999 or MetaCyc_GHR7_1026_MONOMER
   KEGG R00332

30. guanosine-3',5'-bis(diphosphate) 3'-diphosphohydrolase, EC 3.1.7.2
   H(+) + guanosine 3',5'-bis(diphosphate) + H2O <=> diphosphate(3-) + GDP(2-)  (intracellular)
   Genes: Bcen2424_6223 or MetaCyc_GHR7_1028_MONOMER
   KEGG R00336

31. polyribonucleotide:phosphate guanylyltransferase, EC 2.7.7.8
   A 3'-phosphopolynucleotide + phosphate <=> GDP(2-) + A 3'-phosphopolynucleotide  (intracellular)
   Genes: Bcen2424_2253
   KEGG R00439

32. polyribonucleotide:phosphate adenylyltransferase, EC 2.7.7.8
   A 3'-phosphopolynucleotide + phosphate <=> A 3'-phosphopolynucleotide + ADP  (intracellular)
   Genes: Bcen2424_2253
   KEGG R00437

33. ATP:polynucleotide adenylyltransferase, EC 2.7.7.19, 2.7.7.48, 2.7.7.6
   ATP + A 3'-phosphopolynucleotide <=> diphosphate(3-) + A 3'-phosphopolynucleotide  (intracellular)
   Genes: Bcen2424_0340 or Bcen2424_0341 or Bcen2424_0374 or Bcen2424_1000
   KEGG R00435

34. GTP:RNA guanylyltransferase (DNA-directed), EC 2.7.7.48, 2.7.7.6
   A 3'-phosphopolynucleotide + GTP <=> diphosphate(3-) + A 3'-phosphopolynucleotide  (intracellular)
   Genes: Bcen2424_0340 or Bcen2424_0341 or Bcen2424_0374 or Bcen2424_1000
   KEGG R00441

35. Deoxyadenosine 5'-triphosphate:DNA deoxynucleotidyltransferase (DNA-directed), EC 2.7.7.7
   diphosphate(3-) + DNA <=> dATP + DNA  (intracellular)
   Genes: Bcen2424_0002 or Bcen2424_0656 or Bcen2424_1006 or Bcen2424_1284 or Bcen2424_1827 or Bcen2424_1892 or Bcen2424_1983 or Bcen2424_2313 or Bcen2424_2465 or Bcen2424_3872 or Bcen2424_6832 or Bcen2424_6889
   KEGG R00375

36. ATP:dADP phosphotransferase, EC 2.7.4.6
   ATP + dADP <=> dATP + ADP  (intracellular)
   Genes: Bcen2424_1815 or Bcen2424_2627 or MetaCyc_GHR7_1861_MONOMER
   KEGG R01137

37. dATP:pyruvate 2-O-phosphotransferase, EC 2.7.1.40
   pyruvate + dATP <=> H(+) + dADP + phosphoenolpyruvate  (intracellular)
   Genes: Bcen2424_2627 or Bcen2424_1815
   KEGG R01138

38. 2'-Deoxyadenosine 5'-diphosphate:oxidized-thioredoxin 2'-oxidoreductase, EC 1.17.4.1
   thioredoxin + ADP <=> thioredoxin disulfide + H2O + dADP  (intracellular)
   Genes: Bcen2424_0594 or Bcen2424_0596 or MetaCyc_GHR7_616_MONOMER or MetaCyc_GHR7_618_MONOMER
   KEGG R02017

39. ATP:dAMP phosphotransferase, EC 2.7.4.11, 2.7.4.3
   dADP + ADP <=> ATP + dAMP  (intracellular)
   Genes: Bcen2424_2548
   KEGG R01547

40. 2'-Deoxyadenosine 5'-monophosphate phosphohydrolase, EC 3.1.3.5
   H2O + dAMP <=> 2'-deoxyadenosine + phosphate  (intracellular)
   Genes: Bcen2424_1823 or Bcen2424_3354
   KEGG R02088

41. ATP:deoxyadenosine 5'-phosphotransferase, EC 2.7.1.74, 2.7.1.76
   H(+) + dAMP + ADP <=> ATP + 2'-deoxyadenosine  (intracellular)
   Genes: Bcen2424_1823 or Bcen2424_3354
   KEGG R02089

42. Deoxyadenosine:orthophosphate ribosyltransferase, EC 2.4.2.1, 2.4.2.4
   adenine + 2-deoxy-alpha-D-ribose 1-phosphate(2-) <=> 2'-deoxyadenosine + phosphate  (intracellular)
   KEGG R02557

43. dGTP:pyruvate 2-O-phosphotransferase, EC 2.7.1.40
   pyruvate + dGTP(3-) <=> H(+) + dGDP + phosphoenolpyruvate  (intracellular)
   Genes: Bcen2424_2627 or Bcen2424_1815
   KEGG R01858

44. ATP:dGDP phosphotransferase, EC 2.7.4.6
   H(+) + ATP + dGDP <=> dGTP(3-) + ADP  (intracellular)
   Genes: Bcen2424_1815 or Bcen2424_2627 or MetaCyc_GHR7_1861_MONOMER
   KEGG R01857

45. Deoxyguanosine 5'-triphosphate:DNA deoxynucleotidyltransferase (DNA-directed), EC 2.7.7.7
   diphosphate(3-) + DNA <=> dGTP(3-) + DNA  (intracellular)
   Genes: Bcen2424_0002 or Bcen2424_0656 or Bcen2424_1006 or Bcen2424_1284 or Bcen2424_1827 or Bcen2424_1892 or Bcen2424_1983 or Bcen2424_2313 or Bcen2424_2465 or Bcen2424_3872 or Bcen2424_6832 or Bcen2424_6889
   KEGG R00376

46. AMP:diphosphate phospho-D-ribosyltransferase, EC 2.4.2.7, 2.4.2.8
   adenine + 5-phosphoribosyl diphosphate <=> diphosphate(3-) + AMP  (intracellular)
   Genes: Bcen2424_2784 or MetaCyc_GHR7_2855_MONOMER
   KEGG R00190

47. Xanthosine-5'-phosphate:ammonia ligase (AMP-forming), EC 6.3.4.1, 6.3.5.2
   2 H(+) + diphosphate(3-) + GMP(3-) + AMP <=> NH4(+) + 5'-xanthylate(2-) + ATP  (intracellular)
   Genes: Bcen2424_0071 or Bcen2424_1989 or MetaCyc_GHR7_2039_MONOMER
   KEGG R01230

48. Guanine aminohydrolase, EC 3.5.4.3
   H(+) + H2O + guanine <=> NH4(+) + 9H-xanthine  (intracellular)
   Genes: Bcen2424_1018 or MetaCyc_GHR7_1049_MONOMER
   KEGG R01676

49. ATP:carbamate phosphotransferase, EC 2.7.2.2
   2 H(+) + carbamoyl phosphate(2-) + ADP <=> CO(2) + NH4(+) + ATP  (intracellular)
   KEGG R00150

50. XMP:pyrophosphate phosphoribosyltransferase, EC 2.4.2.22, 2.4.2.8
   9H-xanthine + 5-phosphoribosyl diphosphate <=> diphosphate(3-) + 5'-xanthylate(2-)  (intracellular)
   Genes: Bcen2424_0589
   KEGG R02142

51. IMP:diphosphate phospho-D-ribosyltransferase, EC 2.4.2.8
   hypoxanthine + 5-phosphoribosyl diphosphate <=> diphosphate(3-) + IMP(2-)  (intracellular)
   Genes: Bcen2424_0589 or MetaCyc_GHR7_611_MONOMER
   KEGG R01132

52. IMP:NAD+ oxidoreductase, EC 1.1.1.205
   H(+) + NADH(2-) + 5'-xanthylate(2-) <=> IMP(2-) + H2O + NAD(+)  (intracellular)
   Genes: Bcen2424_1991 or MetaCyc_GHR7_2041_MONOMER
   KEGG R01130

53. Inosine 5'-triphosphate pyrophosphohydrolase, EC 3.6.1.-, 3.6.1.19, 3.6.1.8
   H2O + ITP(3-) <=> H(+) + diphosphate(3-) + IMP(2-)  (intracellular)
   Genes: Bcen2424_0996
   KEGG R00720

54. IMP 1,2-hydrolase (decyclizing), EC 2.1.2.3, 3.5.4.10
   IMP(2-) + H2O <=> 5-formamido-1-(5-phospho-D-ribosyl)imidazole-4-carboxamide(2-)  (intracellular)
   Genes: Bcen2424_0691 or MetaCyc_GHR7_714_MONOMER
   KEGG R01127

55. 10-Formyltetrahydrofolate:5'-phosphoribosyl-5-amino-4-imidazolecarboxamide formyltransferase, EC 2.1.2.3
   10-formyltetrahydrofolate(2-) + 5-amino-1-(5-phospho-D-ribosyl)imidazole-4-carboxamide(2-) <=> 5-formamido-1-(5-phospho-D-ribosyl)imidazole-4-carboxamide(2-) + (6S)-5,6,7,8-tetrahydrofolate  (intracellular)
   Genes: Bcen2424_0691 or Bcen2424_2319 or Bcen2424_2510 or MetaCyc_GHR7_714_MONOMER
   KEGG R04560

56. 5-formaminoimidazole-4-carboxamide-1-beta-D-ribofuranosyl 5'-monophosphate synthetase, EC 6.3.4.-
   ATP + 5-amino-1-(5-phospho-D-ribosyl)imidazole-4-carboxamide(2-) + formate <=> 5-formamido-1-(5-phospho-D-ribosyl)imidazole-4-carboxamide(2-) + ADP + phosphate  (intracellular)
   Genes: Bcen2424_0691
   KEGG R06975

57. 10-Formyltetrahydrofolate:5'-phosphoribosylglycinamide formyltransferase, EC 2.1.2.2
   H(+) + N(2)-formyl-N(1)-(5-phospho-D-ribosyl)glycinamide(2-) + (6S)-5,6,7,8-tetrahydrofolate <=> 10-formyltetrahydrofolate(2-) + N(1)-(5-phospho-D-ribosyl)glycinamide(1-)  (intracellular)
   Genes: Bcen2424_2319 or Bcen2424_2510 or Bcen2424_0691 or MetaCyc_GHR7_2580_MONOMER
   KEGG R04325

58. 5-Phospho-D-ribosylamine:glycine ligase (ADP-forming), EC 6.3.4.13
   H(+) + N(1)-(5-phospho-D-ribosyl)glycinamide(1-) + ADP + phosphate <=> glycine + ATP + 5-phosphonato-D-ribosylaminium(1-)  (intracellular)
   Genes: Bcen2424_2295 or MetaCyc_GHR7_5959_MONOMER or MetaCyc_GHR7_2362_MONOMER
   KEGG R04144

59. 5'-Inosinate phosphoribohydrolase, EC 3.2.2.12
   hypoxanthine + D-ribose 5-phosphate <=> IMP(2-) + H2O  (intracellular)
   Genes: Bcen2424_0589
   KEGG R01128

60. GMP:diphosphate 5-phospho-alpha-D-ribosyltransferase, EC 2.4.2.22, 2.4.2.7, 2.4.2.8
   guanine + 5-phosphoribosyl diphosphate <=> diphosphate(3-) + GMP(3-)  (intracellular)
   Genes: Bcen2424_0589 or Bcen2424_2784 or MetaCyc_GHR7_611_MONOMER
   KEGG R01229

61. Guanosine 5'-monophosphate phosphohydrolase, EC 3.1.3.1, 3.1.3.2, 3.1.3.25, 3.1.3.31, 3.1.3.5, 3.1.3.6, 3.6.1.11
   guanosine + phosphate <=> GMP(3-) + H2O  (intracellular)
   Genes: Bcen2424_1823 or Bcen2424_3354
   KEGG R01227

62. GTP diphosphohydrolase (diphosphate-forming), EC 3.5.4.25, 3.6.1.19, 3.6.1.55, 3.6.1.8, 3.6.1.9
   H2O + GTP <=> H(+) + diphosphate(3-) + GMP(3-)  (intracellular)
   Genes: Bcen2424_0996
   KEGG R00426

63. ATP:sulfate adenylyltransferase, EC 2.7.7.4
   H(+) + ATP + sulfate <=> diphosphate(3-) + adenosine 5'-phosphosulfate  (intracellular)
   Genes: Bcen2424_2471 or Bcen2424_2472 or MetaCyc_GHR7_2540_MONOMER or MetaCyc_GHR7_2541_MONOMER
   KEGG R00529

64. ATP:adenylylsulfate 3'-phosphotransferase, EC 2.7.1.25
   H(+) + 3'-phosphoadenosine-5'-phosphosulfate + ADP <=> adenosine 5'-phosphosulfate + ATP  (intracellular)
   Genes: Bcen2424_0786 or MetaCyc_GHR7_809_MONOMER
   KEGG R00509

65. XTP pyrophosphohydrolase, EC 3.6.1.-, 3.6.1.19
   H(+) + diphosphate(3-) + 5'-xanthylate(2-) <=> XTP(3-) + H2O  (intracellular)
   Genes: Bcen2424_0996
   KEGG R02720

66. 2'-Deoxyinosine-5'-triphosphate pyrophosphohydrolase, EC 3.6.1.-, 3.6.1.19
   dITP + H2O <=> H(+) + diphosphate(3-) + dIMP  (intracellular)
   Genes: Bcen2424_0996
   KEGG R03531

67. 1-(5'-Phosphoribosyl)-5-amino-4-imidazolecarboxamide:pyrophosphate phosphoribosyltransferase, EC 2.4.2.7
   5-phosphoribosyl diphosphate + 5-amino-4-imidazolecarboxyamide <=> diphosphate(3-) + 5-amino-1-(5-phospho-D-ribosyl)imidazole-4-carboxamide(2-)  (intracellular)
   Genes: Bcen2424_2784
   KEGG R04378

68. 1-(5'-Phosphoribosyl)-5-amino-4-(N-succinocarboxamide)-imidazole AMP-lyase, EC 4.3.2.2
   (2S)-2-[5-amino-1-(5-O-phosphonato-beta-D-ribosyl)imidazole-4-carboxamido]succinate <=> 5-amino-1-(5-phospho-D-ribosyl)imidazole-4-carboxamide(2-) + fumarate(2-)  (intracellular)
   Genes: Bcen2424_0666 or MetaCyc_GHR7_688_MONOMER
   KEGG R04559

69. ATP diphosphate-lyase (cyclizing; 3',5'-cyclic-AMP-forming), EC 4.6.1.1
   ATP <=> diphosphate(3-) + 3',5'-cyclic AMP(1-)  (intracellular)
   Genes: MetaCyc_GHR7_84_MONOMER or MetaCyc_GHR7_546_MONOMER
   KEGG R00089

70. hypoxanthine:NAD+ oxidoreductase, EC 1.1.1.204, 1.17.1.4
   H2O + hypoxanthine + NAD(+) <=> H(+) + NADH(2-) + 9H-xanthine  (intracellular)
   Genes: Bcen2424_0832 or Bcen2424_0833 or Bcen2424_2953 or Bcen2424_2954 or Bcen2424_2955
   KEGG R01768

71. xanthine:NAD+ oxidoreductase, EC 1.1.1.204, 1.17.1.4
   H(+) + NADH(2-) + 7,9-dihydro-1H-purine-2,6,8(3H)-trione <=> 9H-xanthine + H2O + NAD(+)  (intracellular)
   Genes: Bcen2424_0832 or Bcen2424_0833 or Bcen2424_2953 or Bcen2424_2954 or Bcen2424_2955
   KEGG R02103

72. Xanthosine ribohydrolase, EC 3.2.2.1
   H2O + xanthosine <=> 9H-xanthine + beta-D-ribose  (intracellular)
   Genes: Bcen2424_5263
   KEGG R02143

73. Adenosine ribohydrolase, EC 3.2.2.1, 3.2.2.7, 3.2.2.8
   H2O + adenosine <=> adenine + beta-D-ribose  (intracellular)
   Genes: Bcen2424_5263
   KEGG R01245

74. Inosine ribohydrolase, EC 3.2.2.1, 3.2.2.2, 3.2.2.8
   H2O + inosine <=> hypoxanthine + beta-D-ribose  (intracellular)
   Genes: Bcen2424_5263
   KEGG R01770

75. Guanosine ribohydrolase, EC 3.2.2.1, 3.2.2.2, 3.2.2.8
   H2O + guanosine <=> guanine + beta-D-ribose  (intracellular)
   Genes: Bcen2424_5263
   KEGG R01677

76. guanosine:phosphate alpha-D-ribosyltransferase, EC 2.4.2.1, 2.4.2.15
   guanine + alpha-D-ribose 1-phosphate(2-) <=> guanosine + phosphate  (intracellular)
   KEGG R02147

77. Hypoxanthine:oxygen oxidoreductase, EC 1.17.1.4, 1.17.3.2, 1.2.3.11
   H2O + hypoxanthine + dioxygen <=> 9H-xanthine + hydrogen peroxide  (intracellular)
   Genes: Bcen2424_0832 or Bcen2424_0833 or Bcen2424_2953 or Bcen2424_2954 or Bcen2424_2955
   KEGG R01769

78. Xanthine:oxygen oxidoreductase, EC 1.17.3.2
   hydrogen peroxide + 7,9-dihydro-1H-purine-2,6,8(3H)-trione <=> 9H-xanthine + H2O + dioxygen  (intracellular)
   Genes: Bcen2424_0832 or Bcen2424_0833 or Bcen2424_2953 or Bcen2424_2954 or Bcen2424_2955
   KEGG R02107

79. AMP phosphoribohydrolase, EC 3.2.2.4
   adenine + D-ribose 5-phosphate <=> AMP + H2O  (intracellular)
   Genes: Bcen2424_3869 or MetaCyc_GHR7_3942_MONOMER
   KEGG R00182

80. Adenosine:phosphate alpha-D-ribosyltransferase, EC 2.4.2.1, 2.4.2.28
   adenosine + phosphate <=> adenine + alpha-D-ribose 1-phosphate(2-)  (intracellular)
   Genes: Bcen2424_5263
   KEGG R01561

81. D-Ribose 1,5-phosphomutase, EC 5.4.2.2, 5.4.2.7
   alpha-D-ribose 1-phosphate(2-) <=> D-ribose 5-phosphate  (intracellular)
   Genes: Bcen2424_0893
   KEGG R01057

82. ATP:D-ribose-5-phosphate diphosphotransferase, EC 2.7.6.1
   H(+) + AMP + 5-phosphoribosyl diphosphate <=> ATP + D-ribose 5-phosphate  (intracellular)
   Genes: Bcen2424_2802 or MetaCyc_GHR7_2874_MONOMER
   KEGG R01049

83. ADP-ribose ribophosphohydrolase, EC 3.6.1.-, 3.6.1.13, 3.6.1.21, 3.6.1.53
   H2O + ADP-D-ribose <=> 2 H(+) + AMP + D-ribose 5-phosphate  (intracellular)
   Genes: Bcen2424_2234
   KEGG R01054

84. Xanthosine 5'-phosphate phosphohydrolase, EC 3.1.3.5
   H2O + 5'-xanthylate(2-) <=> xanthosine + phosphate  (intracellular)
   Genes: Bcen2424_1823 or Bcen2424_3354
   KEGG R02719

85. ATP:GDP phosphotransferase, EC 2.7.4.6, 2.7.4.8
   H(+) + GTP + ADP <=> ATP + GDP(2-)  (intracellular)
   Genes: Bcen2424_1815 or Bcen2424_2627 or MetaCyc_GHR7_1861_MONOMER
   KEGG R00330

86. GTP phosphohydrolase, EC 3.6.1.15, 3.6.1.3, 3.6.1.5, 3.6.5.-, 3.6.5.1, 3.6.5.2, 3.6.5.3, 3.6.5.4, 3.6.5.5, 3.6.5.6, 3.6.5.n1
   H(+) + H2O + GTP <=> H(+) + GDP(2-) + phosphate  (intracellular)
   Genes: MetaCyc_GHR7_605_MONOMER or MetaCyc_GHR7_347_MONOMER or MetaCyc_GHR7_361_MONOMER
   KEGG R00335

87. (S)-ureidoglycolate urea-lyase (glyoxylate-forming), EC 4.3.2.3
   urea + glyoxylate <=> (-)-ureidoglycolate  (intracellular)
   Genes: Bcen2424_5521
   KEGG R00776

88. 1-(5-Phosphoribosyl)-5-amino-4-carboxyimidazole:L-aspartate ligase (ADP-forming), EC 6.3.2.6
   H(+) + (2S)-2-[5-amino-1-(5-O-phosphonato-beta-D-ribosyl)imidazole-4-carboxamido]succinate + ADP + phosphate <=> ATP + L-aspartate(1-) + 5-amino-1-(5-phosphonato-D-ribosyl)imidazole-4-carboxylate  (intracellular)
   Genes: Bcen2424_2625 or MetaCyc_GHR7_2695_MONOMER
   KEGG R04591

89. 5-carboxyamino-1-(5-phospho-D-ribosyl)imidazole carboxymutase, EC 5.4.99.18
   5-amino-1-(5-phosphonato-D-ribosyl)imidazole-4-carboxylate <=> 5-carboxylatoamino-1-(5-O-phosphonato-D-ribosyl)imidazole(3-)  (intracellular)
   Genes: Bcen2424_2624 or MetaCyc_GHR7_2694_MONOMER
   KEGG R07405

90. ATP:ADP phosphatransferase, EC 2.4.2.12, 2.7.4.6, 3.6.4.10
   ATP + ADP <=> ATP + ADP  (intracellular)
   Genes: Bcen2424_1815 or Bcen2424_2627
   KEGG R00124

91. ATP:AMP phosphotransferase, EC 2.7.4.3
   AMP + ATP <=> 2 ADP  (intracellular)
   Genes: Bcen2424_2548 or MetaCyc_GHR7_6843_MONOMER or MetaCyc_GHR7_2618_MONOMER
   KEGG R00127

92. ATP:adenosine 5'-phosphotransferase, EC 2.7.1.20, 2.7.1.74
   H(+) + AMP + ADP <=> adenosine + ATP  (intracellular)
   Genes: Bcen2424_0600 or Bcen2424_1823 or Bcen2424_3354 or MetaCyc_GHR7_622_MONOMER
   KEGG R00185

93. Adenosine 5'-monophosphate phosphohydrolase, EC 3.1.3.1, 3.1.3.2, 3.1.3.31, 3.1.3.5, 3.1.3.6, 3.6.1.11, 3.6.1.5, 3.6.1.9
   adenosine + phosphate <=> AMP + H2O  (intracellular)
   Genes: Bcen2424_1823 or Bcen2424_3354 or Bcen2424_0600
   KEGG R00183

94. ATP:IDP phosphotransferase, EC 2.7.4.6
   H(+) + ATP + IDP <=> ITP(3-) + ADP  (intracellular)
   Genes: Bcen2424_1815
   KEGG R00722

95. 5-hydroxyisourate amidohydrolase, EC 3.5.2.17
   H(+) + 5-hydroxy-2-oxo-4-ureido-2,5-dihydro-1H-imidazole-5-carboxylate <=> 5-hydroxyisouric acid + H2O  (intracellular)
   Genes: Bcen2424_1957
   KEGG R06601

96. guanosine 3'-diphosphate 5'-triphosphate 5'-phosphohydrolase, EC 3.6.1.11, 3.6.1.40
   2 H(+) + guanosine 3',5'-bis(diphosphate) + phosphate <=> H(+) + guanosine 3'-diphosphate 5'-triphosphate + H2O  (intracellular)
   Genes: Bcen2424_1308 or MetaCyc_GHR7_1345_MONOMER
   KEGG R03409

97. ATP:GTP 3'-diphosphotransferase, EC 2.7.6.5
   H(+) + AMP + guanosine 3'-diphosphate 5'-triphosphate <=> ATP + GTP  (intracellular)
   Genes: Bcen2424_1001 or Bcen2424_1473 or MetaCyc_GHR7_1028_MONOMER or MetaCyc_GHR7_1512_MONOMER
   KEGG R00429

98. P1,P4-bis(5'-adenosyl)-tetraphosphate nucleotidebisphosphohydrolase, EC 3.6.1.41
   2 H(+) + 2 ADP <=> P(1),P(4)-bis(5'-adenosyl) tetraphosphate(4-) + H2O  (intracellular)
   Genes: Bcen2424_0870 or MetaCyc_GHR7_894_MONOMER
   KEGG R00125

99. 2',3'-Cyclic GMP 3'-nucleotidohydrolase, EC 3.1.4.16
   H2O + 2',3'-cyclic GMP <=> H(+) + 3'-GMP  (intracellular)
   Genes: Bcen2424_2902
   KEGG R05135

100. 2',3'-Cyclic AMP 3'-nucleotidohydrolase, EC 3.1.4.16
   H2O + 2',3'-cyclic AMP <=> H(+) + 3'-AMP  (intracellular)
   Genes: Bcen2424_2902
   KEGG R03537

101. ATP:dIDP phosphotransferase, EC 2.7.4.6
   dIDP + ATP <=> dITP + ADP  (intracellular)
   Genes: Bcen2424_1815
   KEGG R03530

102. ATP phosphohydrolase, EC 3.6.3.6
   H2O + ATP <=> H(+) + ADP + phosphate  (intracellular)
   Genes: MetaCyc_GHR7_6496_MONOMER or MetaCyc_GHR7_6508_MONOMER or MetaCyc_GHR7_6871_MONOMER or MetaCyc_GHR7_489_MONOMER or MetaCyc_GHR7_1894_MONOMER or MetaCyc_GHR7_2399_MONOMER or MetaCyc_GHR7_1334_MONOMER or MetaCyc_GHR7_6335_MONOMER
   KEGG R00086

Genes: Bcen2424_2627, Bcen2424_1815, Bcen2424_2002, MetaCyc_GHR7_2697_MONOMER, Bcen2424_2802, MetaCyc_GHR7_2874_MONOMER, Bcen2424_0893, Bcen2424_0594, Bcen2424_0596, Bcen2424_5442, Bcen2424_3965, MetaCyc_GHR7_4039_MONOMER, Bcen2424_2295, MetaCyc_GHR7_5959_MONOMER, MetaCyc_GHR7_2362_MONOMER, Bcen2424_2319, Bcen2424_2510, Bcen2424_0691, MetaCyc_GHR7_2580_MONOMER, Bcen2424_0761, MetaCyc_GHR7_784_MONOMER, MetaCyc_GHR7_714_MONOMER, Bcen2424_0666, MetaCyc_GHR7_688_MONOMER, Bcen2424_2625, MetaCyc_GHR7_2695_MONOMER, Bcen2424_2253, Bcen2424_0340, Bcen2424_0341, Bcen2424_0374, Bcen2424_1000, Bcen2424_0002, Bcen2424_0656, Bcen2424_1006, Bcen2424_1284, Bcen2424_1827, Bcen2424_1892, Bcen2424_1983, Bcen2424_2313, Bcen2424_2465, Bcen2424_3872, Bcen2424_6832, Bcen2424_6889, MetaCyc_GHR7_1861_MONOMER, MetaCyc_GHR7_616_MONOMER, MetaCyc_GHR7_618_MONOMER, Bcen2424_2548, MetaCyc_GHR7_6843_MONOMER, MetaCyc_GHR7_2618_MONOMER, Bcen2424_1801, Bcen2424_6199, MetaCyc_GHR7_6279_MONOMER, MetaCyc_GHR7_1847_MONOMER, Bcen2424_1823, Bcen2424_3354, Bcen2424_0600, MetaCyc_GHR7_622_MONOMER, Bcen2424_2784, MetaCyc_GHR7_2855_MONOMER, Bcen2424_1020, Bcen2424_5260, MetaCyc_GHR7_5335_MONOMER, MetaCyc_GHR7_1051_MONOMER, Bcen2424_3869, MetaCyc_GHR7_3942_MONOMER, Bcen2424_5263, Bcen2424_1991, MetaCyc_GHR7_2041_MONOMER, Bcen2424_0071, Bcen2424_1989, MetaCyc_GHR7_2039_MONOMER, MetaCyc_GHR7_75_MONOMER, Bcen2424_0589, MetaCyc_GHR7_611_MONOMER, Bcen2424_0999, MetaCyc_GHR7_1026_MONOMER, Bcen2424_1018, MetaCyc_GHR7_1049_MONOMER, Bcen2424_5521, Bcen2424_0647, Bcen2424_1961, MetaCyc_GHR7_669_MONOMER, MetaCyc_GHR7_2011_MONOMER, Bcen2424_0900, Bcen2424_0901, Bcen2424_0902, MetaCyc_GHR7_924_MONOMER, MetaCyc_GHR7_925_MONOMER, MetaCyc_GHR7_926_MONOMER, Bcen2424_1964, Bcen2424_0648, Bcen2424_1960, MetaCyc_GHR7_670_MONOMER, MetaCyc_GHR7_2010_MONOMER, Bcen2424_1957, Bcen2424_6223, MetaCyc_GHR7_1028_MONOMER, Bcen2424_1308, MetaCyc_GHR7_1345_MONOMER, Bcen2424_1001, Bcen2424_1473, MetaCyc_GHR7_1512_MONOMER, Bcen2424_0870, MetaCyc_GHR7_894_MONOMER, Bcen2424_2471, Bcen2424_2472, MetaCyc_GHR7_2540_MONOMER, MetaCyc_GHR7_2541_MONOMER, Bcen2424_0786, MetaCyc_GHR7_809_MONOMER, Bcen2424_0832, Bcen2424_0833, Bcen2424_2953, Bcen2424_2954, Bcen2424_2955, Bcen2424_1914, MetaCyc_GHR7_1961_MONOMER, Bcen2424_0996, Bcen2424_2902, Bcen2424_0394, Bcen2424_2234, Bcen2424_2623, MetaCyc_GHR7_2693_MONOMER, Bcen2424_2624, MetaCyc_GHR7_2694_MONOMER, Bcen2424_1962, MetaCyc_GHR7_605_MONOMER, MetaCyc_GHR7_347_MONOMER, MetaCyc_GHR7_361_MONOMER, MetaCyc_GHR7_84_MONOMER, MetaCyc_GHR7_546_MONOMER, MetaCyc_GHR7_6496_MONOMER, MetaCyc_GHR7_6508_MONOMER, MetaCyc_GHR7_6871_MONOMER, MetaCyc_GHR7_489_MONOMER, MetaCyc_GHR7_1894_MONOMER, MetaCyc_GHR7_2399_MONOMER, MetaCyc_GHR7_1334_MONOMER, MetaCyc_GHR7_6335_MONOMER, MetaCyc_GHR7_5408_MONOMER